Cardiolipin Biosynthesis CL(18:2(9Z,12Z)/18:1(9Z)/18:2(9Z,12Z)/16:0) (SMP0217461)

Organism: Homo sapiens
Category: Metabolite Pathway / Metabolic

Summary
Cardiolipin (CL) is an important component of the inner mitochondrial membrane where it constitutes about 20% of the total lipid composition. It is essential for the optimal function of numerous enzymes that are involved in mitochondrial energy metabolism (Wikipedia). Cardiolipin biosynthesis occurs mainly in the mitochondria, but there also exists an alternative synthesis route for CDP-diacylglycerol that takes place in the endoplasmic reticulum. This second route may supplement this pathway. All membrane-localized enzymes are coloured dark green in the image. First, dihydroxyacetone phosphate (or glycerone phosphate) from glycolysis is used by the cytosolic enzyme glycerol-3-phosphate dehydrogenase [NAD(+)] to synthesize sn-glycerol 3-phosphate. Second, the mitochondrial outer membrane enzyme glycerol-3-phosphate acyltransferase esterifies an acyl-group to the sn-1 position of sn-glycerol 3-phosphate to form 1-acyl-sn-glycerol 3-phosphate (lysophosphatidic acid or LPA). Third, the enzyme 1-acyl-sn-glycerol-3-phosphate acyltransferase converts LPA into phosphatidic acid (PA or 1,2-diacyl-sn-glycerol 3-phosphate) by esterifying an acyl-group to the sn-2 position of the glycerol backbone. PA is then transferred to the inner mitochondrial membrane to continue cardiolipin synthesis. Fourth, magnesium-dependent phosphatidate cytidylyltransferase catalyzes the conversion of PA into CDP-diacylglycerol. Fifth, CDP-diacylglycerol--glycerol-3-phosphate 3-phosphatidyltransferase synthesizes phosphatidylglycerophosphate (PGP). Sixth, phosphatidylglycerophosphatase and protein-tyrosine phosphatase dephosphorylates PGP to form phosphatidylglycerol (PG). Last, cardiolipin synthase catalyzes the synthesis of cardiolipin by transferring a phosphatidyl group from a second CDP-diacylglycerol to PG. It requires a divalent metal cation cofactor.

References
PMID 16678169, PMID 21173190, PMID 22409430, PMID 18238778, PMID 16460752, PMID 24549054, PMID 7772607, PMID 14702039, PMID 17974005